Bacillus_subtilis_subsp._subtilis_str._168_SEED_model (yw595/SEED): Branched-Chain Amino Acid Biosynthesis
Organism: Bacillus subtilis subsp. subtilis str. 168
15 reactions and 11 genes.

reaction | equation | compartment | EC | gene rule | PMID
rxn01573: L-Isoleucine:NAD+ oxidoreductase(deaminating) | H2O + NAD + L-Isoleucine ⇌ NADH + NH3 + H+ + 3MOP | cytosol | 1.4.1.9 | peg.2412 | -
rxn00737: L-threonine ammonia-lyase | L-Threonine → NH3 + 2-Oxobutyrate | cytosol | 4.3.1.19 | peg.2183 | -
rxn03194: (S)-2-Aceto-2-hydroxybutanoate pyruvate-lyase (carboxylating) | 2-Oxobutyrate + 2-Hydroxyethyl-ThPP ⇌ TPP + 2-Aceto-2-hydroxybutanoate | cytosol | 2.2.1.6 | peg.2833 and peg.2834 | -
rxn02185: 2-Acetolactate pyruvate-lyase (carboxylating) | TPP + ALCTT ⇌ Pyruvate + 2-Hydroxyethyl-ThPP | cytosol | 2.2.1.6 | (peg.2833 and peg.2834) or (peg.3608) | -
rxn03436: (S)-2-Aceto-2-hydroxybutanoate:NADP+ oxidoreductase (isomerizing) | 2-Aceto-2-hydroxybutanoate ⇌ (R)-3-Hydroxy-3-methyl-2-oxopentanoate | cytosol | 1.1.1.86 | peg.2832 | -
rxn03435: (R)-2,3-Dihydroxy-3-methylpentanoate:NADP+ oxidoreductase | NADP + 2,3-Dihydroxy-3-methylvalerate ⇌ NADPH + H+ + (R)-3-Hydroxy-3-methyl-2-oxopentanoate | cytosol | 1.1.1.86 | peg.2832 | -
rxn03068: (R)-2,3-Dihydroxy-3-methylbutanoate:NADP+ oxidoreductase | NADP + 2,3-Dihydroxy-isovalerate ⇌ NADPH + H+ + 2-Oxo-3-hydroxyisovalerate | cytosol | 1.1.1.86 | peg.2832 | -
rxn02187: 2-Acetolactate methylmutase | ALCTT ⇌ 2-Oxo-3-hydroxyisovalerate | cytosol | 5.4.99.3 | peg.2832 | -
rxn00898: 2,3-Dihydroxy-3-methylbutanoate hydro-lyase | 2,3-Dihydroxy-isovalerate → H2O + 3-Methyl-2-oxobutanoate | cytosol | 4.2.1.9 | peg.2193 | -
rxn00902: 3-Carboxy-3-hydroxy-4-methylpentanoate 3-methyl-2-oxobutanoate-lyase | H2O + Acetyl-CoA + 3-Methyl-2-oxobutanoate → CoA + H+ + 2-Isopropylmalate | cytosol | 4.1.3.12 | peg.2831 | -
rxn02789: 2-Isopropylmalate hydro-lyase | 2-Isopropylmalate ⇌ H2O + 2-Isopropylmaleate | cytosol | 4.2.1.33 | peg.2828 and peg.2829 | -
rxn02811: 3-Isopropylmalate hydro-lyase | 3-Isopropylmalate ⇌ H2O + 2-Isopropylmaleate | cytosol | 4.2.1.33 | peg.2828 and peg.2829 | -
rxn01045: L-Valine:NAD+ oxidoreductase(deaminating) | H2O + NAD + L-Valine ⇌ NADH + NH3 + H+ + 3-Methyl-2-oxobutanoate | cytosol | 1.4.1.9 | peg.2412 | -
rxn03437: (R)-2,3-Dihydroxy-3-methylpentanoate hydro-lyase | 2,3-Dihydroxy-3-methylvalerate → H2O + 3MOP | cytosol | 4.2.1.9 | peg.2193 | -
rxn03062: 3-Isopropylmalate:NAD+ oxidoreductase | NAD + 3-Isopropylmalate ⇌ NADH + H+ + 2-isopropyl-3-oxosuccinate | cytosol | 1.1.1.85 | peg.2830 | -

Genes: peg.2828, peg.2829, peg.2831, peg.2832, peg.2412, peg.2183, peg.2193, peg.2833, peg.2834, peg.3608, peg.2830